filtered-Reactions.tbl (DriesClose/Validation-PaRMMoSaHN): 4-hydroxybenzoate biosynthesis I (eukaryotes)
Organism: an organism or community that the file does not name
9 reactions and 2 genes.

- 2-Oxoglutarate + L-Tryptophan <=> L-Glutamate + Indolepyruvate in the cytosol. L-Tryptophan:2-oxoglutarate aminotransferase (EC 2.6.1.1, 2.6.1.57, 2.6.1.27), encoded by OCPOBL_04985.
- 2-Oxoglutarate + 5-Hydroxy-L-tryptophan <=> L-Glutamate + 5-Hydroxyindolepyruvate in the cytosol. 5-Hydroxy-L-tryptophan:2-oxoglutarate aminotransferase (EC 2.6.1.1, 2.6.1.57, 2.6.1.27), encoded by OCPOBL_04985.
- NAD + Indolelactate <=> H+ + NADH + Indolepyruvate in the cytosol. Indolelactate:NAD+ oxidoreductase (EC 1.1.1.110, 1.1.1.222), encoded by OCPOBL_04210.
- NAD + PLCT <=> H+ + NADH + Phenylpyruvate in the cytosol. Phenyllactate:NAD+ oxidoreductase (EC 1.1.1.110, 1.1.1.222), encoded by OCPOBL_04210.
- NADP + PLCT <=> H+ + NADPH + Phenylpyruvate in the cytosol. Phenyllactate:NADP+ oxidoreductase (EC 1.1.1.110, 1.1.1.222), encoded by OCPOBL_04210.
- NAD + HPL <=> H+ + NADH + p-hydroxyphenylpyruvate in the cytosol. 4-hydroxyphenyllactate:NAD+ oxidoreductase (EC 1.1.1.110, 1.1.1.222), encoded by OCPOBL_04210.
- NAD + (R)-3-(4-Hydroxyphenyl)lactate <=> H+ + NADH + p-hydroxyphenylpyruvate in the cytosol. (R)-3-(4-hydroxyphenyl)lactate:NAD+ 2-oxidoreductase (EC 1.1.1.110, 1.1.1.222), encoded by OCPOBL_04210.
- NADP + HPL <=> H+ + NADPH + p-hydroxyphenylpyruvate in the cytosol. 4-Hydroxyphenyllactate:NADP+ oxidoreductase (EC 1.1.1.110, 1.1.1.222), encoded by OCPOBL_04210.
- NADP + (R)-3-(4-Hydroxyphenyl)lactate <=> H+ + NADPH + p-hydroxyphenylpyruvate in the cytosol. (R)-3-(4-hydroxyphenyl)lactate:NADP+ 2-oxidoreductase (EC 1.1.1.110, 1.1.1.222), encoded by OCPOBL_04210.